Reactions with no subsystem in Paracoccus denitrificans (part 2 of 3)
Subsystem of Paracoccus_denitrificans (SergioBordel/ModelParacoccus), a genome-scale metabolic model of Paracoccus denitrificans. It holds 378 reactions and 197 genes.

reaction | equation | compartment | EC | gene rule | PMID
rxn12846_c0: Gly-Phe aminopeptidase | H2O + Gly-Phe <-> Glycine + L-Phenylalanine | cytosol_0 | 3.4.11.2 | 6666666.653812.peg.2787 or 6666666.653812.peg.3213 or 6666666.653812.peg.2026 or 6666666.653812.peg.5101 or 6666666.653812.peg.4813 or 6666666.653812.peg.927 or 6666666.653812.peg.4201 | -
rxn12645_c0: methionyl aminopeptidase | H2O + gly-asn-L <-> Glycine + L-Asparagine | cytosol_0 | - | 6666666.653812.peg.2787 or 6666666.653812.peg.3213 or 6666666.653812.peg.2026 or 6666666.653812.peg.5101 or 6666666.653812.peg.4813 or 6666666.653812.peg.927 or 6666666.653812.peg.4201 | -
rxn12633_c0: aminopeptidase | H2O + ala-L-asp-L <-> L-Alanine + L-Aspartate | cytosol_0 | 3.4.13.18 | 6666666.653812.peg.2787 or 6666666.653812.peg.4813 or 6666666.653812.peg.927 or 6666666.653812.peg.3213 or 6666666.653812.peg.2026 or 6666666.653812.peg.5101 or 6666666.653812.peg.4201 | -
rxn12642_c0: aminopeptidase | H2O + Ala-His <-> L-Alanine + L-Histidine | cytosol_0 | 3.4.13.18 | 6666666.653812.peg.2787 or 6666666.653812.peg.4813 or 6666666.653812.peg.927 or 6666666.653812.peg.3213 or 6666666.653812.peg.2026 or 6666666.653812.peg.5101 or 6666666.653812.peg.4201 | -
rxn12644_c0: methionyl aminopeptidase | H2O + ala-L-Thr-L <-> L-Alanine + L-Threonine | cytosol_0 | - | 6666666.653812.peg.2787 or 6666666.653812.peg.3213 or 6666666.653812.peg.2026 or 6666666.653812.peg.5101 or 6666666.653812.peg.4813 or 6666666.653812.peg.927 or 6666666.653812.peg.4201 | -
rxn12639_c0: aminopeptidase | H2O + Ala-Gln <-> L-Alanine + L-Glutamine | cytosol_0 | 3.4.13.18 | 6666666.653812.peg.2787 or 6666666.653812.peg.4813 or 6666666.653812.peg.927 or 6666666.653812.peg.3213 or 6666666.653812.peg.2026 or 6666666.653812.peg.5101 or 6666666.653812.peg.4201 | -
rxn12636_c0: methionyl aminopeptidase | H2O + H+ + met-L-ala-L <-> L-Alanine + L-Methionine | cytosol_0 | - | 6666666.653812.peg.2787 or 6666666.653812.peg.3213 or 6666666.653812.peg.2026 or 6666666.653812.peg.5101 or 6666666.653812.peg.4813 or 6666666.653812.peg.927 or 6666666.653812.peg.4201 | -
rxn00859_c0: L-Histidinol:NAD+ oxidoreductase | H2O + 2 NAD + L-Histidinol <-> 2 NADH + 3 H+ + L-Histidine | cytosol_0 | 1.1.1.23 | 6666666.653812.peg.2007 | -
rxn00861_c0: Acetyl-CoA:L-histidine N-acetyltransferase | Acetyl-CoA + L-Histidine <-> CoA + H+ + N-Acetyl-L-histidine | cytosol_0 | 2.3.1.33 | 6666666.653812.peg.1864 | -
rxn00390_c0: N-Acyl-L-aspartate amidohydrolase | H2O + N-Acyl-L-aspartate <-> L-Aspartate + Carboxylic acid | cytosol_0 | 3.5.1.15 | 6666666.653812.peg.875 | -
rxn07056_c0: rxn07056 | H2O + Amide <-> NH3 + Carboxylic acid | cytosol_0 | 3.5.1.1, 3.5.1.12, 3.5.1.19 | 6666666.653812.peg.935 | -
rxn01816_c0: O-Succinyl-L-homoserine succinate-lyase (adding cysteine) | Succinate + H+ + Cystathionine <-> L-Cysteine + O-Succinyl-L-homoserine | cytosol_0 | 2.5.1.48 | 6666666.653812.peg.5251 | -
rxn03095_c0: Taurodeoxycholate amidohydrolase | H2O + Taurodeoxycholate <-> Taurine + Deoxycholate | cytosol_0 | 3.5.1.24 | 6666666.653812.peg.593 or 6666666.653812.peg.1859 | -
rxn01854_c0: N(alpha)-Benzyloxycarbonyl-L-leucine urethanehydrolase | H2O + H+ + N(alpha)-Benzyloxycarbonyl-L-leucine <-> CO2 + L-Leucine + Phenylcarbinol | cytosol_0 | 3.5.1.64 | 6666666.653812.peg.731 or 6666666.653812.peg.56 | -
rxn02584_c0: N-Methylhexanamide amidohydrolase | H2O + N-Methylhexanamide <-> Methanamine + Hexanoate | cytosol_0 | 3.5.1.39 | 6666666.653812.peg.3781 | -
rxn00431_c0: Methylamine:(acceptor) oxidoreductase (deaminating) | H2O + Methanamine -> NH3 + Formaldehyde + 2 H+ | cytosol_0 | 1.4.99.3 | 6666666.653812.peg.4913 or 6666666.653812.peg.4916 | -
rxn03618_c0: formaldehyde:NAD+ oxidoreductase (mycothiol-formylating) | NAD + Formaldehyde + Mycothiol <-> NADH + H+ + S-Formylmycothiol | cytosol_0 | 1.2.1.-, 1.2.1.66 | 6666666.653812.peg.2858 or 6666666.653812.peg.2858 | -
rxnEC1.2.1.46 | H2O + NAD + Formaldehyde -> Formate + H+ | cytosol_0 | - | 666666.653812.peg.1225 | -
rxn01604_c0: Formate:dihydrofolate ligase (ADP-forming) | ATP + Formate + Dihydrofolate <-> ADP + Phosphate + 10-Formyldihydrofolate | cytosol_0 | 6.3.4.17 | 6666666.653812.peg.4341 | -
rxnEC1.2.1.2_ubiquinone_dependent | Formate + Ubiquinone-8 -> CO2 + Ubiquinol-8 | cytosol_0 | - | 666666.653812.peg.2910 and 666666.653812.peg.2911 and 666666.653812.peg.2912 and 666666.653812.peg.2913 | -
rxn03406_c0: Undecaprenyl-diphospho-N-acetylmuramoyl-(N-acetylglucosamine)- | ATP + NH3 + Undecaprenyl-diphospho-N-acetylmuramoyl-(N-acetylglucosamine)-L-alanyl-D-glutamyl-L-lysyl-D-alanyl-D-alanine -> ADP + Phosphate + H+ + Undecaprenyl-diphospho-N-acetylmuramoyl-(N-acetylglucosamine)-L-alanyl-D-glutaminyl-L-lysyl-D-alanyl-D-alanine | cytosol_0 | 6.3.1.2 | 6666666.653812.peg.4635 | -
rxn02936_c0: 3-Phospho-D-erythronate hydro-lyase | 3-Phospho-D-erythronate <-> H2O + Phosphoenol-4-deoxy-3-tetrulosonate | cytosol_0 | 4.2.1.11 | - | -
rxn08798_c0: Lysophospholipase L1 (2-acylglycerophosphotidate, n-C14:1) (periplasm) | H2O + 1-tetradec-7-enoyl-sn-glycerol 3-phosphate -> 2 H+ + Glycerol-3-phosphate + tetradecenoate | cytosol_0 | 3.1.1.5 | 6666666.653812.peg.1873 | -
rxn00721_c0: ATP:anthranilate N-adenylyltransferase | ATP + Anthranilate <-> PPi + H+ + N-Adenylylanthranilate | cytosol_0 | 2.7.7.55 | 6666666.653812.peg.4094 | -
rxn10224_c0: anteisopentadecanoyl-phosphatidate cytidylyltransferase | CTP + 1,2-dianteisopentadecanoyl-sn-glycerol 3-phosphate <-> PPi + H+ + CDP-1,2-dianteisopentadecanoylglycerol | cytosol_0 | 2.7.7.41 | 6666666.653812.peg.3020 or 6666666.653812.peg.4135 | -
rxn10230_c0: anteisopentadecanoyl-CDPdiacylglycerol-serine O-phosphatidyltransferase | L-Serine + CDP-1,2-dianteisopentadecanoylglycerol -> CMP + 2 H+ + Dianteisopentadecanoylphosphatidylserine | cytosol_0 | 2.7.8.8 | 6666666.653812.peg.4873 | -
rxn10236_c0: anteisopentadecanoyl-phosphatidylserine decarboxylase | 2 H+ + Dianteisopentadecanoylphosphatidylserine <-> CO2 + Dianteisopentadecanoylphosphatidylethanolamine | cytosol_0 | 4.1.1.65 | 6666666.653812.peg.4874 | -
rxn00137_c0: Adenosine 3 5 bisphosphate 3 phosphohydrolase | H2O + Adenosine 3-5-bisphosphate -> Phosphate + AMP | cytosol_0 | 3.1.3.7 | 6666666.653812.peg.2359 | -
rxn03378_c0: Se-Adenosylselenohomocysteine hydrolase | H2O + Se-Adenosylselenohomocysteine <-> Adenosine + Selenohomocysteine | cytosol_0 | 3.3.1.1 | 6666666.653812.peg.3104 | -
rxn03380_c0: L-Serine hydro-lyase (adding homocysteine) | L-Serine + Selenohomocysteine <-> H2O + Selenocystathionine | cytosol_0 | 4.2.1.22 | 6666666.653812.peg.3995 | -
rxn06577_c0: NAD+:peptide-diphthamide N-(ADP-D-ribosyl)transferase | NAD + Diphthamide <-> H+ + Nicotinamide + EF-2 N-(ADP-D-ribosyl)diphthamide | cytosol_0 | 2.4.2.36 | 6666666.653812.peg.2278 | -
rxn03932_c0: ATP:5-dehydro-2-deoxy-D-gluconate 6-phosphotransferase | ATP + DKH <-> ADP + H+ + DKHP | cytosol_0 | - | 6666666.653812.peg.1714 or 6666666.653812.peg.1710 or 6666666.653812.peg.1714 | -
rxn08312_c0: CDP-diacylglycerol synthetase (n-C18:1) | CTP + 1,2-dioctadec-11-enoyl-sn-glycerol 3-phosphate <-> PPi + H+ + CDP-1,2-dioctadec-11-enoylglycerol | cytosol_0 | 2.7.7.41 | 6666666.653812.peg.3020 or 6666666.653812.peg.4135 | -
rxn09211_c0: Phosphatidylserine syntase (n-C18:1) | L-Serine + CDP-1,2-dioctadec-11-enoylglycerol -> CMP + 2 H+ + phosphatidylserine dioctadec-11-enoyl | cytosol_0 | 2.7.8.8 | - | -
rxn09203_c0: Phosphatidylserine decarboxylase (n-C18:1) | 2 H+ + phosphatidylserine dioctadec-11-enoyl <-> CO2 + phosphatidylethanolamine dioctadec-11-enoyl | cytosol_0 | 4.1.1.65 | 6666666.653812.peg.4874 | -
rxn05252_c0: FACOAL170(ISO) | ATP + CoA + fa11 -> PPi + AMP + fa11coa | cytosol_0 | 6.2.1.3 | - | -
rxn05454_c0: 15-methyl-hexa-decanoyl-ACP:[acyl-carrier-protein] transferase | CoA + 2 H+ + 15-methyl-hexa-decanoyl-ACP <-> fa11coa + ACP | cytosol_0 | 2.3.1.0 | - | -
rxn05453_c0: 13-methyl-tetra-decanoyl-ACP:[acyl-carrier-protein] transferase | CoA + 2 H+ + 13-methyl-tetra-decanoyl-ACP <-> fa3coa + ACP | cytosol_0 | 2.3.1.0 | 6666666.653812.peg.1812 or 6666666.653812.peg.1812 | -
rxn05452_c0: 14-methyl-hexa-decanoyl-ACP:[acyl-carrier-protein] transferase | CoA + 2 H+ + 14-methyl-hexa-decanoyl-ACP <-> fa12coa + ACP | cytosol_0 | 2.3.1.0 | 6666666.653812.peg.1812 or 6666666.653812.peg.1812 | -
rxn05455_c0: 12-methyl-tridecanoyl-ACP:[acyl-carrier-protein] transferase | CoA + 2 H+ + 12-methyl-tridecanoyl-ACP <-> fa1coa + ACP | cytosol_0 | 2.3.1.0 | 6666666.653812.peg.1812 or 6666666.653812.peg.1812 | -
rxn05456_c0: 14-methyl-pentadecanoyl-ACP:[acyl-carrier-protein] transferase | CoA + 2 H+ + 14-methyl-pentadecanoyl-ACP <-> fa6coa + ACP | cytosol_0 | 2.3.1.0 | 6666666.653812.peg.1812 or 6666666.653812.peg.1812 | -
rxn09436_c0: fatty-acyl-ACP synthase (n-C14:0ACP), mitochondrial | H2O + 2 NADP + CO2 + Myristoyl-ACP + ACP -> 2 NADPH + 2 H+ + Dodecanoyl-ACP + Malonyl-acyl-carrierprotein- | cytosol_0 | - | - | -
rxn31221_c0: ACP hydrolase | H2O + Dodecanoyl-ACP -> ddca + ACP | cytosol_0 | - | - | -
rxn05457_c0: Acyl carrier protein acetyltransferase | CoA + Myristoyl-ACP <-> Myristoyl-CoA + ACP | cytosol_0 | - | 6666666.653812.peg.1812 or 6666666.653812.peg.1812 | -
rxn05358_c0: 2-methylbutanoyl-CoA:[acyl-carrier-protein] transferase | 2-Methylbutyryl-CoA + ACP <-> CoA + H+ + 2-methylbutyryl-ACP | cytosol_0 | 2.3.1.0 | 6666666.653812.peg.1812 or 6666666.653812.peg.1812 | -
rxn05359_c0: 4-methyl-3-oxo-hexanoyl-ACP:malonyl-[acyl-carrier-protein] C-acyltransferase (decarboxylating) | Malonyl-acyl-carrierprotein- + 2-methylbutyryl-ACP -> CO2 + ACP + 4-methyl-3-oxo-hexanoyl-ACP | cytosol_0 | 2.3.1.0 | 6666666.653812.peg.2989 or 6666666.653812.peg.1904 | -
rxn05408_c0: 2-methylpropionyl-CoA:[acyl-carrier-protein] transferase | Isobutyryl-CoA + ACP <-> CoA + H+ + isobutyryl-ACP | cytosol_0 | 2.3.1.0 | 6666666.653812.peg.1812 or 6666666.653812.peg.1812 | -
rxn05409_c0: 2-methylpropionyl-ACP:malonyl-[acyl-carrier-protein] C-acyltransferase (decarboxylating) | Malonyl-acyl-carrierprotein- + isobutyryl-ACP -> CO2 + ACP + 4-methyl-3-oxo-pentanoyl-ACP | cytosol_0 | 2.3.1.0 | 6666666.653812.peg.2989 or 6666666.653812.peg.1904 | -
rxn05451_c0: 12-methyl-tetra-decanoyl-ACP:[acyl-carrier-protein] transferase | CoA + 2 H+ + 12-methyl-tetra-decanoyl-ACP <-> fa4coa + ACP | cytosol_0 | 2.3.1.0 | 6666666.653812.peg.1812 or 6666666.653812.peg.1812 | -
rxn05383_c0: 3-methylbutanoyl-CoA:[acyl-carrier-protein] transferase | Isovaleryl-CoA + ACP <-> CoA + H+ + isovaleryl-ACP | cytosol_0 | 2.3.1.0 | 6666666.653812.peg.1812 or 6666666.653812.peg.1812 | -
rxn05384_c0: 3-methylbutanoyl-ACP:malonyl-[acyl-carrier-protein] C-acyltransferase (decarboxylating) | Malonyl-acyl-carrierprotein- + isovaleryl-ACP -> CO2 + ACP + 5-methyl-3-oxo-hexanoyl-ACP | cytosol_0 | 2.3.1.0 | 6666666.653812.peg.2989 or 6666666.653812.peg.1904 | -
rxn05459_c0: stearyl-ACP:[acyl-carrier-protein] transferase | CoA + H+ + Octodecanoyl-ACP <-> strcoa + ACP | cytosol_0 | 2.3.1.3 | 6666666.653812.peg.1812 or 6666666.653812.peg.1812 | -
rxn10213_c0: stearoyl-1-acylglycerol-3-phosphate O-acyltransferase | H+ + strcoa + 1-octadecanoyl-sn-glycerol 3-phosphate -> CoA + 1,2-dioctadecanoyl-sn-glycerol 3-phosphate | cytosol_0 | 2.3.1.51 | - | -
rxn08311_c0: CDP-diacylglycerol synthetase (n-C18:0) | CTP + 1,2-dioctadecanoyl-sn-glycerol 3-phosphate <-> PPi + H+ + CDP-1,2-dioctadecanoylglycerol | cytosol_0 | 2.7.7.41 | - | -
rxn09210_c0: Phosphatidylserine syntase (n-C18:0) | L-Serine + CDP-1,2-dioctadecanoylglycerol -> CMP + 2 H+ + phosphatidylserine dioctadecanoyl | cytosol_0 | 2.7.8.8 | - | -
rxn09202_c0: Phosphatidylserine decarboxylase (n-C18:0) | 2 H+ + phosphatidylserine dioctadecanoyl <-> CO2 + phosphatidylethanolamine dioctadecanoyl | cytosol_0 | 4.1.1.65 | 6666666.653812.peg.4874 | -
rxn05385_c0: 5-methyl-3-oxo-hexanoyl-ACP:NADP+ oxidoreductase | NADPH + H+ + 5-methyl-3-oxo-hexanoyl-ACP <-> NADP + 5-methyl-3-hydroxy-hexanoyl-ACP | cytosol_0 | 1.1.1.0 | - | -
rxn05386_c0: 5-methyl-3-hydroxy-hexanoyl-ACP hydro-lyase | 5-methyl-3-hydroxy-hexanoyl-ACP -> H2O + 5-methyl-trans-hex-2-enoyl-ACP | cytosol_0 | 4.2.1.0 | - | -
rxn05439_c0: 5-methyl-trans-hex-2-enoyl-ACP:NAD+ oxidoreductase (A-specific) | NADH + H+ + 5-methyl-trans-hex-2-enoyl-ACP -> NAD + 5-methyl-hexanoyl-ACP | cytosol_0 | 1.3.1.0 | 6666666.653812.peg.882 or 6666666.653812.peg.1686 | -
rxn05388_c0: 5-methyl-hexanoyl-ACP:malonyl-[acyl-carrier-protein] C-acyltransferase (decarboxylating) | Malonyl-acyl-carrierprotein- + 5-methyl-hexanoyl-ACP -> CO2 + ACP + 7-methyl-3-oxo-octanoyl-ACP | cytosol_0 | 2.3.1.0 | 6666666.653812.peg.2989 or 6666666.653812.peg.1904 | -
rxn05389_c0: 7-methyl-3-oxo-octanoyl-ACP:NADP+ oxidoreductase | NADPH + H+ + 7-methyl-3-oxo-octanoyl-ACP <-> NADP + 7-methyl-3-hydroxy-octanoyl-ACP | cytosol_0 | 1.1.1.0 | - | -
rxn05390_c0: 7-methyl-3-hydroxy-octanoyl-ACP hydro-lyase | 7-methyl-3-hydroxy-octanoyl-ACP -> H2O + 7-methyl-trans-oct-2-enoyl-ACP | cytosol_0 | 4.2.1.0 | - | -
rxn05440_c0: 7-methyl-trans-oct-2-enoyl-ACP:NAD+ oxidoreductase (A-specific) | NADH + H+ + 7-methyl-trans-oct-2-enoyl-ACP -> NAD + 7-methyl-octanoyl-ACP | cytosol_0 | 1.3.1.0 | - | -
rxn05392_c0: 7-methyl-octanoyl-ACP:malonyl-[acyl-carrier-protein] C-acyltransferase (decarboxylating) | Malonyl-acyl-carrierprotein- + 7-methyl-octanoyl-ACP -> CO2 + ACP + 9-methyl-3-oxo-decanoyl-ACP | cytosol_0 | 2.3.1.0 | 6666666.653812.peg.2989 or 6666666.653812.peg.1904 | -
rxn05393_c0: 9-methyl-3-oxo-decanoyl-ACP:NADP+ oxidoreductase | NADPH + H+ + 9-methyl-3-oxo-decanoyl-ACP <-> NADP + 9-methyl-3-hydroxy-decanoyl-ACP | cytosol_0 | 1.1.1.0 | - | -
rxn05394_c0: 9-methyl-3-hydroxy-decanoyl-ACP hydro-lyase | 9-methyl-3-hydroxy-decanoyl-ACP -> H2O + 9-methyl-trans-dec-2-enoyl-ACP | cytosol_0 | 4.2.1.0 | - | -
rxn05441_c0: 9-methyl-trans-dec-2-enoyl-ACP:NAD+ oxidoreductase (A-specific) | NADH + H+ + 9-methyl-trans-dec-2-enoyl-ACP -> NAD + 9-methyl-decanoyl-ACP | cytosol_0 | 1.3.1.0 | - | -
rxn05396_c0: 9-methyl-decanoyl-ACP:malonyl-[acyl-carrier-protein] C-acyltransferase (decarboxylating) | Malonyl-acyl-carrierprotein- + 9-methyl-decanoyl-ACP -> CO2 + ACP + 11-methyl-3-oxo-dodecanoyl-ACP | cytosol_0 | 2.3.1.0 | 6666666.653812.peg.2989 or 6666666.653812.peg.1904 | -
rxn05397_c0: 11-methyl-3-oxo-dodecanoyl-ACP:NADP+ oxidoreductase | NADPH + H+ + 11-methyl-3-oxo-dodecanoyl-ACP -> NADP + 11-methyl-3-hydroxy-dodecanoyl-ACP | cytosol_0 | 1.1.1.0 | - | -
rxn05398_c0: 11-methyl-3-hydroxy-dodecanoyl-ACP hydro-lyase | 11-methyl-3-hydroxy-dodecanoyl-ACP -> H2O + 11-methyl-trans-dodec-2-enoyl-ACP | cytosol_0 | 4.2.1.0 | - | -
rxn05442_c0: 11-methyl-trans-dodec-2-enoyl-ACP:NAD+ oxidoreductase (A-specific) | NADH + H+ + 11-methyl-trans-dodec-2-enoyl-ACP -> NAD + 11-methyl-dodecanoyl-ACP | cytosol_0 | 1.3.1.0 | - | -
rxn05400_c0: 11-methyl-dodecanoyl-ACP:malonyl-[acyl-carrier-protein] C-acyltransferase (decarboxylating) | Malonyl-acyl-carrierprotein- + 11-methyl-dodecanoyl-ACP -> CO2 + ACP + 13-methyl-3-oxo-tetra-decanoyl-ACP | cytosol_0 | 2.3.1.0 | - | -
rxn05401_c0: 13-methyl-3-oxo-tetra-decanoyl-ACP:NADP+ oxidoreductase | NADPH + H+ + 13-methyl-3-oxo-tetra-decanoyl-ACP -> NADP + 13-methyl-3-hydroxy-tetra-decanoyl-ACP | cytosol_0 | 1.1.1.0 | - | -
rxn05402_c0: 13-methyl-3-hydroxy-tetra-decanoyl-ACP hydro-lyase | 13-methyl-3-hydroxy-tetra-decanoyl-ACP -> H2O + 13-methyl-trans-tetra-dec-2-enoyl-ACP | cytosol_0 | 4.2.1.0 | - | -
rxn05443_c0: 13-methyl-trans-tetra-dec-2-enoyl-ACP:NAD+ oxidoreductase (A-specific) | NADH + H+ + 13-methyl-trans-tetra-dec-2-enoyl-ACP -> NAD + 13-methyl-tetra-decanoyl-ACP | cytosol_0 | 1.3.1.0 | - | -
rxn05404_c0: 13-methyl-tetra-decanoyl-ACP:malonyl-[acyl-carrier-protein] C-acyltransferase (decarboxylating) | Malonyl-acyl-carrierprotein- + 13-methyl-tetra-decanoyl-ACP -> CO2 + ACP + 15-methyl-3-oxo-hexa-decanoyl-ACP | cytosol_0 | 2.3.1.0 | 6666666.653812.peg.2989 or 6666666.653812.peg.1904 | -
rxn05405_c0: 15-methyl-3-oxo-hexa-decanoyl-ACP:NADP+ oxidoreductase | NADPH + H+ + 15-methyl-3-oxo-hexa-decanoyl-ACP <-> NADP + 15-methyl-3-hydroxy-hexa-decanoyl-ACP | cytosol_0 | 1.1.1.0 | - | -
rxn05406_c0: 15-methyl-3-hydroxy-hexa-decanoyl-ACP hydro-lyase | 15-methyl-3-hydroxy-hexa-decanoyl-ACP -> H2O + 15-methyl-trans-hexa-dec-2-enoyl-ACP | cytosol_0 | 4.2.1.0 | - | -
rxn05444_c0: 15-methyl-trans-hexa-dec-2-enoyl-ACP:NAD+ oxidoreductase (A-specific) | NADH + H+ + 15-methyl-trans-hexa-dec-2-enoyl-ACP -> NAD + 15-methyl-hexa-decanoyl-ACP | cytosol_0 | 1.3.1.0 | - | -
rxn05360_c0: 4-methyl-3-oxo-hexanoyl-ACP:NADP+ oxidoreductase | NADPH + H+ + 4-methyl-3-oxo-hexanoyl-ACP <-> NADP + 4-methyl-3-hydroxy-hexanoyl-ACP | cytosol_0 | 1.1.1.0 | - | -
rxn05361_c0: 4-methyl-3-hydroxy-hexanoyl-ACP hydro-lyase | 4-methyl-3-hydroxy-hexanoyl-ACP -> H2O + 4-methyl-trans-hex-2-enoyl-ACP | cytosol_0 | 4.2.1.0 | - | -
rxn05433_c0: 4-methyl-trans-hex-2-enoyl-ACP:NAD+ oxidoreductase (A-specific) | NADH + H+ + 4-methyl-trans-hex-2-enoyl-ACP -> NAD + 4-methyl-hexanoyl-ACP | cytosol_0 | 1.3.1.0 | 6666666.653812.peg.882 or 6666666.653812.peg.1686 | -
rxn05363_c0: 4-methyl-hexanoyl-ACP:malonyl-[acyl-carrier-protein] C-acyltransferase (decarboxylating) | Malonyl-acyl-carrierprotein- + 4-methyl-hexanoyl-ACP -> CO2 + ACP + 6-methyl-3-oxo-octanoyl-ACP | cytosol_0 | 2.3.1.0 | 6666666.653812.peg.2989 or 6666666.653812.peg.1904 | -
rxn05364_c0: 6-methyl-3-oxo-octanoyl-ACP:NADP+ oxidoreductase | NADPH + H+ + 6-methyl-3-oxo-octanoyl-ACP <-> NADP + 6-methyl-3-hydroxy-octanoyl-ACP | cytosol_0 | 1.1.1.0 | - | -
rxn05365_c0: 6-methyl-3-hydroxy-octanoyl-ACP hydro-lyase | 6-methyl-3-hydroxy-octanoyl-ACP -> H2O + 6-methyl-trans-oct-2-enoyl-ACP | cytosol_0 | 4.2.1.0 | - | -
rxn05434_c0: 6-methyl-trans-oct-2-enoyl-ACP:NAD+ oxidoreductase (A-specific) | NADH + H+ + 6-methyl-trans-oct-2-enoyl-ACP -> NAD + 6-methyl-octanoyl-ACP | cytosol_0 | 1.3.1.0 | - | -
rxn05367_c0: 6-methyl-octanoyl-ACP:malonyl-[acyl-carrier-protein] C-acyltransferase (decarboxylating) | Malonyl-acyl-carrierprotein- + 6-methyl-octanoyl-ACP -> CO2 + ACP + 8-methyl-3-oxo-decanoyl-ACP | cytosol_0 | 2.3.1.0 | 6666666.653812.peg.2989 or 6666666.653812.peg.1904 | -
rxn05368_c0: 8-methyl-3-oxo-decanoyl-ACP:NADP+ oxidoreductase | NADPH + H+ + 8-methyl-3-oxo-decanoyl-ACP <-> NADP + 8-methyl-3-hydroxy-decanoyl-ACP | cytosol_0 | 1.1.1.0 | - | -
rxn05369_c0: 8-methyl-3-hydroxy-decanoyl-ACP hydro-lyase | 8-methyl-3-hydroxy-decanoyl-ACP -> H2O + 8-methyl-trans-dec-2-enoyl-ACP | cytosol_0 | 4.2.1.0 | - | -
rxn05435_c0: 8-methyl-trans-dec-2-enoyl-ACP:NAD+ oxidoreductase (A-specific) | NADH + H+ + 8-methyl-trans-dec-2-enoyl-ACP -> NAD + 8-methyl-decanoyl-ACP | cytosol_0 | 1.3.1.0 | - | -
rxn05371_c0: 8-methyl-decanoyl-ACP:malonyl-[acyl-carrier-protein] C-acyltransferase (decarboxylating) | Malonyl-acyl-carrierprotein- + 8-methyl-decanoyl-ACP -> CO2 + ACP + 10-methyl-3-oxo-dodecanoyl-ACP | cytosol_0 | 2.3.1.0 | 6666666.653812.peg.2989 or 6666666.653812.peg.1904 | -
rxn05372_c0: 10-methyl-3-oxo-dodecanoyl-ACP:NADP+ oxidoreductase | NADPH + H+ + 10-methyl-3-oxo-dodecanoyl-ACP -> NADP + 10-methyl-3-hydroxy-dodecanoyl-ACP | cytosol_0 | 1.1.1.0 | - | -
rxn05373_c0: 10-methyl-3-hydroxy-dodecanoyl-ACP hydro-lyase | 10-methyl-3-hydroxy-dodecanoyl-ACP -> H2O + 10-methyl-trans-dodec-2-enoyl-ACP | cytosol_0 | 4.2.1.0 | - | -
rxn05436_c0: 10-methyl-trans-dodec-2-enoyl-ACP:NAD+ oxidoreductase (A-specific) | NADH + H+ + 10-methyl-trans-dodec-2-enoyl-ACP -> NAD + 10-methyl-dodecanoyl-ACP | cytosol_0 | 1.3.1.0 | - | -
rxn05375_c0: 10-methyl-dodecanoyl-ACP:malonyl-[acyl-carrier-protein] C-acyltransferase (decarboxylating) | Malonyl-acyl-carrierprotein- + 10-methyl-dodecanoyl-ACP -> CO2 + ACP + 12-methyl-3-oxo-tetra-decanoyl-ACP | cytosol_0 | 2.3.1.0 | 6666666.653812.peg.2989 or 6666666.653812.peg.1904 | -
rxn05376_c0: 12-methyl-3-oxo-tetra-decanoyl-ACP:NADP+ oxidoreductase | NADPH + H+ + 12-methyl-3-oxo-tetra-decanoyl-ACP <-> NADP + 12-methyl-3-hydroxy-tetra-decanoyl-ACP | cytosol_0 | 1.1.1.0 | - | -
rxn05377_c0: 12-methyl-3-hydroxy-tetra-decanoyl-ACP hydro-lyase | 12-methyl-3-hydroxy-tetra-decanoyl-ACP -> H2O + 12-methyl-trans-tetra-dec-2-enoyl-ACP | cytosol_0 | 4.2.1.0 | - | -
rxn05437_c0: 12-methyl-trans-tetra-dec-2-enoyl-ACP:NAD+ oxidoreductase (A-specific) | NADH + H+ + 12-methyl-trans-tetra-dec-2-enoyl-ACP -> NAD + 12-methyl-tetra-decanoyl-ACP | cytosol_0 | 1.3.1.0 | - | -
rxn05379_c0: 12-methyl-tetra-decanoyl-ACP:malonyl-[acyl-carrier-protein] C-acyltransferase (decarboxylating) | Malonyl-acyl-carrierprotein- + 12-methyl-tetra-decanoyl-ACP -> CO2 + ACP + 14-methyl-3-oxo-hexa-decanoyl-ACP | cytosol_0 | 2.3.1.0 | 6666666.653812.peg.2989 or 6666666.653812.peg.1904 | -
rxn05380_c0: 14-methyl-3-oxo-hexa-decanoyl-ACP:NADP+ oxidoreductase | NADPH + H+ + 14-methyl-3-oxo-hexa-decanoyl-ACP -> NADP + 14-methyl-3-hydroxy-hexa-decanoyl-ACP | cytosol_0 | 1.1.1.0 | - | -
rxn05381_c0: 14-methyl-3-hydroxy-hexa-decanoyl-ACP hydro-lyase | 14-methyl-3-hydroxy-hexa-decanoyl-ACP -> H2O + 14-methyl-trans-hexa-dec-2-enoyl-ACP | cytosol_0 | 4.2.1.0 | - | -
rxn05438_c0: 14-methyl-trans-hexa-dec-2-enoyl-ACP:NAD+ oxidoreductase (A-specific) | NADH + H+ + 14-methyl-trans-hexa-dec-2-enoyl-ACP -> NAD + 14-methyl-hexa-decanoyl-ACP | cytosol_0 | 1.3.1.0 | - | -
rxn05413_c0: 4-methyl-pentanoyl-ACP:malonyl-[acyl-carrier-protein] C-acyltransferase (decarboxylating) | Malonyl-acyl-carrierprotein- + 4-methyl-pentanoyl-ACP -> CO2 + ACP + 6-methyl-3-oxo-heptanoyl-ACP | cytosol_0 | 2.3.1.0 | 6666666.653812.peg.2989 or 6666666.653812.peg.1904 | -
rxn05425_c0: 10-methyl-undecanoyl-ACP:malonyl-[acyl-carrier-protein] C-acyltransferase (decarboxylating) | Malonyl-acyl-carrierprotein- + 10-methyl-undecanoyl-ACP -> CO2 + ACP + 12-methyl-3-oxo-tridecanoyl-ACP | cytosol_0 | 2.3.1.0 | 6666666.653812.peg.2989 or 6666666.653812.peg.1904 | -
rxn05417_c0: 6-methyl-heptanoyl-ACP:malonyl-[acyl-carrier-protein] C-acyltransferase (decarboxylating) | Malonyl-acyl-carrierprotein- + 6-methyl-heptanoyl-ACP -> CO2 + ACP + 8-methyl-3-oxo-nonanoyl-ACP | cytosol_0 | 2.3.1.0 | 6666666.653812.peg.2989 or 6666666.653812.peg.1904 | -
rxn05429_c0: 12-methyl-tridecanoyl-ACP:malonyl-[acyl-carrier-protein] C-acyltransferase (decarboxylating) | Malonyl-acyl-carrierprotein- + 12-methyl-tridecanoyl-ACP -> CO2 + ACP + 14-methyl-3-oxo-pentadecanoyl-ACP | cytosol_0 | 2.3.1.0 | 6666666.653812.peg.2989 or 6666666.653812.peg.1904 | -
rxn05421_c0: 8-methyl-nonanoyl-ACP:malonyl-[acyl-carrier-protein] C-acyltransferase (decarboxylating) | Malonyl-acyl-carrierprotein- + 8-methyl-nonanoyl-ACP -> CO2 + ACP + 10-methyl-3-oxo-undecanoyl-ACP | cytosol_0 | 2.3.1.0 | 6666666.653812.peg.2989 or 6666666.653812.peg.1904 | -
rxn05460_c0: 3-Oxooctodecanoyl-ACP:malonyl-[acyl-carrier-protein] C-acyltransferase (decarboxylating) | hexadecanoyl-acp + Malonyl-acyl-carrierprotein- -> CO2 + ACP + 3-Oxooctodecanoyl-ACP | cytosol_0 | 2.3.1.0 | 6666666.653812.peg.2989 or 6666666.653812.peg.1904 | -
rxn00558_c0: D glucose 6 phosphate aldose ketose isomerase | D-glucose-6-phosphate <-> D-fructose-6-phosphate | cytosol_0 | 5.3.1.9 | 6666666.653812.peg.1998 | -
rxn04043_c0: ADP:D-fructose-6-phosphate 1-phosphotransferase | ADP + D-fructose-6-phosphate <-> AMP + 2 H+ + D-fructose-1,6-bisphosphate | cytosol_0 | 2.7.1.146 | 6666666.653812.peg.2367 or 6666666.653812.peg.254 | -
phosphatase | H2O + D-fructose-1,6-bisphosphate -> Phosphate + D-fructose-1-phosphate | cytosol_0 | - | - | -
rxn00559_c0: D mannose 6 phosphate aldose ketose isomerase | D-mannose-6-phosphate <-> D-fructose-6-phosphate | cytosol_0 | 5.3.1.8 | 6666666.653812.peg.4184 or 6666666.653812.peg.1483 | -
rxn03002_c0: S-Methyl-3-phospho-1-thio-D-glycerate phosphohydrolase | H2O + S-Methyl-3-phospho-1-thio-D-glycerate <-> Phosphate + H+ + S-Methyl-1-thio-D-glycerate | cytosol_0 | 3.1.3.14 | 6666666.653812.peg.633 or 6666666.653812.peg.4166 | -
rxn05249_c0: FACOAL150(ISO) | ATP + CoA + fa3 -> PPi + AMP + fa3coa | cytosol_0 | 6.2.1.3 | 6666666.653812.peg.1046 or 6666666.653812.peg.5073 or 6666666.653812.peg.1330 or 6666666.653812.peg.1090 or 6666666.653812.peg.1757 or 6666666.653812.peg.2056 or 6666666.653812.peg.3326 or 6666666.653812.peg.48 or 6666666.653812.peg.5005 or 6666666.653812.peg.1046 or 6666666.653812.peg.5073 or 6666666.653812.peg.1330 or 6666666.653812.peg.1090 or 6666666.653812.peg.1757 or 6666666.653812.peg.2056 or 6666666.653812.peg.3326 or 6666666.653812.peg.48 or 6666666.653812.peg.5005 or 6666666.653812.peg.1046 or 6666666.653812.peg.5073 or 6666666.653812.peg.1330 or 6666666.653812.peg.1090 or 6666666.653812.peg.1757 or 6666666.653812.peg.2056 or 6666666.653812.peg.3326 or 6666666.653812.peg.48 or 6666666.653812.peg.5005 or 6666666.653812.peg.1046 or 6666666.653812.peg.5073 or 6666666.653812.peg.1330 or 6666666.653812.peg.1090 or 6666666.653812.peg.1757 or 6666666.653812.peg.2056 or 6666666.653812.peg.3326 or 6666666.653812.peg.48 or 6666666.653812.peg.5005 or 6666666.653812.peg.1046 or 6666666.653812.peg.5073 or 6666666.653812.peg.1330 or 6666666.653812.peg.1090 or 6666666.653812.peg.1757 or 6666666.653812.peg.2056 or 6666666.653812.peg.3326 or 6666666.653812.peg.48 or 6666666.653812.peg.5005 or 6666666.653812.peg.1046 or 6666666.653812.peg.5073 or 6666666.653812.peg.1330 or 6666666.653812.peg.1090 or 6666666.653812.peg.1757 or 6666666.653812.peg.2056 or 6666666.653812.peg.3326 or 6666666.653812.peg.48 or 6666666.653812.peg.5005 | -
rxn02185_c0: 2-Acetolactate pyruvate-lyase (carboxylating) | TPP + ALCTT <-> Pyruvate + 2-Hydroxyethyl-ThPP | cytosol_0 | 2.2.1.6 | 6666666.653812.peg.2223 or 6666666.653812.peg.2224 or 6666666.653812.peg.2223 or 6666666.653812.peg.2224 | -
rxn4337_c0: 4-hydroxy-tetrahydropicolinate synthase | Pyruvate + L-Aspartate4-semialdehyde -> (2S,4S)-4-Hydroxy-2,3,4,5-tetrahydrodipicolinate + H2O | cytosol_0 | - | 6666666.653812.peg.723 | -
rxn11718_c0: 4-hydroxy-tetrahydropicolinate reductase | (2S,4S)-4-Hydroxy-2,3,4,5-tetrahydrodipicolinate + NADH + H+ <-> H2O + NAD + tetrahydrodipicolinate | cytosol_0 | - | 6666666.653812.peg.2881 | -
rxn08294_c0: diacylglycerol kinase (n-C12:0) | ATP + 1,2-Diacyl-sn-glycerol didodecanoyl <-> ADP + 1,2-didodecanoyl-sn-glycerol 3-phosphate | cytosol_0 | 2.7.1.107 | - | -
rxn08306_c0: CDP-diacylglycerol synthetase (n-C12:0) | CTP + 1,2-didodecanoyl-sn-glycerol 3-phosphate <-> PPi + H+ + CDP-1,2-didodecanoylglycerol | cytosol_0 | 2.7.7.41 | 6666666.653812.peg.3020 or 6666666.653812.peg.4135 | -
rxn09205_c0: Phosphatidylserine syntase (n-C12:0) | L-Serine + CDP-1,2-didodecanoylglycerol -> CMP + 2 H+ + phosphatidylserine didodecanoyl | cytosol_0 | 2.7.8.8 | 6666666.653812.peg.4873 | -
rxn09197_c0: Phosphatidylserine decarboxylase (n-C12:0) | 2 H+ + phosphatidylserine didodecanoyl <-> CO2 + phosphatidylethanolamine didodecanoyl | cytosol_0 | 4.1.1.65 | 6666666.653812.peg.4874 | -
rxn06759_c0: rxn06759 | CMP-N-acetylneuraminate + GM1 <-> CMP + H+ + GD1b | cytosol_0 | 2.4.99.8 | - | -
rxn08307_c0: CDP-diacylglycerol synthetase (n-C14:0) | CTP + 1,2-ditetradecanoyl-sn-glycerol 3-phosphate <-> PPi + H+ + CDP-1,2-ditetradecanoylglycerol | cytosol_0 | 2.7.7.41 | 6666666.653812.peg.3020 or 6666666.653812.peg.4135 | -
rxn09206_c0: Phosphatidylserine syntase (n-C14:0) | L-Serine + CDP-1,2-ditetradecanoylglycerol -> CMP + 2 H+ + phosphatidylserine ditetradecanoyl | cytosol_0 | 2.7.8.8 | 6666666.653812.peg.4873 | -
rxn09198_c0: Phosphatidylserine decarboxylase (n-C14:0) | 2 H+ + phosphatidylserine ditetradecanoyl <-> CO2 + phosphatidylethanolamine ditetradecanoyl | cytosol_0 | 4.1.1.65 | 6666666.653812.peg.4874 | -
rxn11663_c0: 4-(phosphonooxy)threonine:NAD oxidoreductase | NAD + 4-(Phosphonooxy)-threonine <-> NADH + CO2 + 3-Amino-2-oxopropyl phosphate | cytosol_0 | 1.1.1.262 | 6666666.653812.peg.922 | -
rxn02268_c0: (S)-2-methylbutanoyl-CoA:oxygen 2,3-oxidoreductase | 2 H2O + 2 Tiglyl-CoA -> O2 + 2 2-Methylbutyryl-CoA | cytosol_0 | 1.3.99.2 | - | -
rxn12224_c0: 2-octaprenyl-6-methoxyphenol hydroxylase | O2 + 2-Octaprenyl-6-methoxyphenol -> H2O + 2-Octaprenyl-6-methoxy-1,4-benzoquinone | cytosol_0 | - | - | -
rxn09240_c0: Sulfate adenyltransferase | H2O + ATP + GTP + Sulfate -> Phosphate + PPi + GDP + H+ + APS | cytosol_0 | - | 6666666.653812.peg.4566 or 6666666.653812.peg.4566 | -
rxn08308_c0: CDP-diacylglycerol synthetase (n-C14:1) | CTP + 1,2-ditetradec-7-enoyl-sn-glycerol 3-phosphate <-> PPi + H+ + CDP-1,2-ditetradec-7-enoylglycerol | cytosol_0 | 2.7.7.41 | 6666666.653812.peg.3020 or 6666666.653812.peg.4135 | -
rxn09207_c0: Phosphatidylserine syntase (n-C14:1) | L-Serine + CDP-1,2-ditetradec-7-enoylglycerol -> CMP + 2 H+ + phosphatidylserine ditetradec-7-enoyl | cytosol_0 | 2.7.8.8 | 6666666.653812.peg.4873 | -
rxn09199_c0: Phosphatidylserine decarboxylase (n-C14:1) | 2 H+ + phosphatidylserine ditetradec-7-enoyl <-> CO2 + phosphatidylethanolamine ditetradec-7-enoyl | cytosol_0 | 4.1.1.65 | 6666666.653812.peg.4874 | -
rxn10060_c0: NAD kinase (dTTP) | NAD + TTP <-> NADP + H+ + dTDP | cytosol_0 | 2.7.1.23 | 6666666.653812.peg.948 | -
rxn12638_c0: methionyl aminopeptidase | H2O + gly-pro-L -> Glycine + L-Proline | cytosol_0 | - | 6666666.653812.peg.2787 or 6666666.653812.peg.4813 or 6666666.653812.peg.927 or 6666666.653812.peg.3213 or 6666666.653812.peg.2026 or 6666666.653812.peg.5101 or 6666666.653812.peg.4201 | -
rxn05248_c0: FACOAL150(anteiso) | ATP + CoA + fa4 -> PPi + AMP + fa4coa | cytosol_0 | 6.2.1.3 | 6666666.653812.peg.1046 or 6666666.653812.peg.5073 or 6666666.653812.peg.1330 or 6666666.653812.peg.1090 or 6666666.653812.peg.1757 or 6666666.653812.peg.2056 or 6666666.653812.peg.3326 or 6666666.653812.peg.48 or 6666666.653812.peg.5005 or 6666666.653812.peg.1046 or 6666666.653812.peg.5073 or 6666666.653812.peg.1330 or 6666666.653812.peg.1090 or 6666666.653812.peg.1757 or 6666666.653812.peg.2056 or 6666666.653812.peg.3326 or 6666666.653812.peg.48 or 6666666.653812.peg.5005 or 6666666.653812.peg.1046 or 6666666.653812.peg.5073 or 6666666.653812.peg.1330 or 6666666.653812.peg.1090 or 6666666.653812.peg.1757 or 6666666.653812.peg.2056 or 6666666.653812.peg.3326 or 6666666.653812.peg.48 or 6666666.653812.peg.5005 or 6666666.653812.peg.1046 or 6666666.653812.peg.5073 or 6666666.653812.peg.1330 or 6666666.653812.peg.1090 or 6666666.653812.peg.1757 or 6666666.653812.peg.2056 or 6666666.653812.peg.3326 or 6666666.653812.peg.48 or 6666666.653812.peg.5005 or 6666666.653812.peg.1046 or 6666666.653812.peg.5073 or 6666666.653812.peg.1330 or 6666666.653812.peg.1090 or 6666666.653812.peg.1757 or 6666666.653812.peg.2056 or 6666666.653812.peg.3326 or 6666666.653812.peg.48 or 6666666.653812.peg.5005 or 6666666.653812.peg.1046 or 6666666.653812.peg.5073 or 6666666.653812.peg.1330 or 6666666.653812.peg.1090 or 6666666.653812.peg.1757 or 6666666.653812.peg.2056 or 6666666.653812.peg.3326 or 6666666.653812.peg.48 or 6666666.653812.peg.5005 | -